AGORA2 Staphylococcus aureus M0060: Propanoate metabolism
Organism: Staphylococcus aureus M0060
5 reactions and 7 genes.

1. Acetoacetyl Coenzyme A:Acetate Coa-Transferase, EC 6.2.1.16
   Acetoacetate + ATP + CoA -> Acetoacetyl-CoA + AMP + Diphosphate  (cytosol)
   Genes: (UEY_RS08045 or UEY_RS09680 or UEY_RS07775) and unknown gene
   Rhea 16120; KEGG R01357; MetaNetX MNXR95136

2. 2-Oxobutanoate formate lyase, EC 2.3.1.54
   2-Oxobutanoate + CoA -> Formate + Propanoyl-CoA  (cytosol)
   Genes: UEY_RS08005
   MetaNetX MNXR3938

3. Phosphate acetyltransferase, EC 2.3.1.8
   phosphate + Propanoyl-CoA -> CoA + Propanoyl phosphate  (cytosol)
   Genes: UEY_RS09745
   MetaNetX MNXR4501

4. Propionate kinase, EC 2.7.2.1
   ADP + Propanoyl phosphate <-> ATP + Propionate  (cytosol)
   Genes: UEY_RS16295
   MetaNetX MNXR4375

5. Acetate Coenzyme A Ligase (ADP-Forming), EC 6.2.1.13
   ATP + CoA + Propionate -> ADP + phosphate + Propanoyl-CoA  (cytosol)
   Genes: unknown gene and UEY_RS16405
   MetaNetX MNXR95221